Biotin metabolism - Streptomyces sp. 769
KEGG pathway stre00780
Organism: Streptomyces sp. 769 (Prokaryotes > Bacteria > Actinomycetota > Streptomyces)
Derived from the reference map by orthology, which does not show that the pathway is active here.
Class: Metabolism > Metabolism of cofactors and vitamins

Biotin (vitamin H or vitamin B7) is the essential cofactor of biotin-dependent carboxylases, such as pyruvate carboxylase and acetyl-CoA carboxylase. Mammals cannot synthesize biotin, while in bacteria, fungi, and plants it is synthesized from pimelate thioester through different pathways. In E. coli and many organisms, pimelate thioester is derived from malonyl-ACP. The pathway starts with the methylation to malonyl-ACP methyl ester, followed by the fatty acid chain elongation cycle to form pimeloyl-ACP methyl ester, which is then demethylated to form pimeloyl-ACP. Pimeloyl-ACP is converted to biotin through the final four steps in the biotin bicyclic ring assembly, which are conserved among biotin-producing organisms. In B. subtilis, biotin is derived from pimeloyl-ACP formed by oxidative cleavage of long-chain acyl-ACPs. Some bacteria synthesize biotin from pimeloyl-CoA derived from pimelate. Biotin is covalently attached to biotin-dependent carboxylase by biotin protein ligase, also known as holocarboxylase synthase in mammals, to form an active holocarboxylase. After degradation of the biotinylated carboxylase into biocytin, it is further degraded by biotinidase to release free biotin, which is recycled in holocarboxylase synthesis. Biotin is catabolized by beta-oxidation of the valeric acid side chain or oxidation of sulfur in the heterocyclic ring.

Biotin biosynthesis, pimeloyl-ACP/CoA => biotin (module M00123, complete in this genome)
Step 1: Pimeloyl-[acyl-carrier protein] => 8-Amino-7-oxononanoate. Pimeloyl-[acyl-carrier protein] + L-Alanine <=> 8-Amino-7-oxononanoate + Acyl-carrier protein + CO2 (R10124, EC 2.3.1.47). Catalysed by 8-amino-7-oxononanoate synthase: GZL_01340, GZL_00531.
Step 2: New starting compound: Pimeloyl-CoA => 8-Amino-7-oxononanoate. Pimeloyl-CoA + L-Alanine <=> 8-Amino-7-oxononanoate + CoA + CO2 (R03210, EC 2.3.1.47). Catalysed by 8-amino-7-oxononanoate synthase: GZL_01340, GZL_00531.
Step 3: 8-Amino-7-oxononanoate => 7,8-Diaminononanoate. S-Adenosyl-L-methionine + 8-Amino-7-oxononanoate <=> S-Adenosyl-4-methylthio-2-oxobutanoate + 7,8-Diaminononanoate (R03231, EC 2.6.1.62). Catalysed by adenosylmethionine---8-amino-7-oxononanoate aminotransferase: GZL_01342.
Step 4: 7,8-Diaminononanoate => Dethiobiotin. ATP + 7,8-Diaminononanoate + CO2 <=> ADP + Orthophosphate + Dethiobiotin (R03182, EC 6.3.3.3). Catalysed by dethiobiotin synthetase: GZL_01343.
Step 5: Dethiobiotin => Biotin. Dethiobiotin + Sulfur donor + 2 S-Adenosyl-L-methionine + 2 e- + 2 H+ <=> Biotin + 2 L-Methionine + 2 5'-Deoxyadenosine (R01078, EC 2.8.1.6). Catalysed by biotin synthase: GZL_01341.

Pimeloyl-ACP biosynthesis, BioC-BioH pathway, malonyl-ACP => pimeloyl-ACP (module M00572, partly present)
Step 1: Malonyl-[acyl-carrier protein] => Malonyl-[acp] methyl ester. Reaction R09543. No gene is listed for this step.
Step 2: Malonyl-[acp] methyl ester => 3-Ketoglutaryl-[acp] methyl ester. Malonyl-[acp] methyl ester + Malonyl-[acyl-carrier protein] <=> 3-Ketoglutaryl-[acp] methyl ester + CO2 + Acyl-carrier protein (R10115, EC 2.3.1.179). Catalysed by 3-oxoacyl-[acyl-carrier-protein] synthase II: GZL_09029, GZL_00242, GZL_06098, GZL_01503, GZL_00530, GZL_08638, GZL_06862.
Step 3: 3-Ketoglutaryl-[acp] methyl ester => 3-Hydroxyglutaryl-[acp] methyl ester. 3-Ketoglutaryl-[acp] methyl ester + NADPH + H+ <=> 3-Hydroxyglutaryl-[acp] methyl ester + NADP+ (R10116, EC 1.1.1.100). Catalysed by 3-oxoacyl-[acyl-carrier protein] reductase: GZL_08445, GZL_08622, GZL_06672, GZL_06697, GZL_09343, GZL_01216, GZL_07559, GZL_00070, GZL_03470, GZL_08728, GZL_00330, GZL_01282, GZL_07003, GZL_08231, GZL_08236.
Step 4: 3-Hydroxyglutaryl-[acp] methyl ester => Enoylglutaryl-[acp] methyl ester. 3-Hydroxyglutaryl-[acp] methyl ester <=> Enoylglutaryl-[acp] methyl ester + H2O (R10117, EC 4.2.1.59). Catalysed by 3-hydroxyacyl-[acyl-carrier-protein] dehydratase: GZL_09030.
Step 5: Enoylglutaryl-[acp] methyl ester => Glutaryl-[acp] methyl ester. Reaction R10118. No gene is listed for this step.
Step 6: Glutaryl-[acp] methyl ester => 3-Ketopimeloyl-[acp] methyl ester. Glutaryl-[acp] methyl ester + Malonyl-[acyl-carrier protein] <=> 3-Ketopimeloyl-[acp] methyl ester + CO2 + Acyl-carrier protein (R10119, EC 2.3.1.179). Catalysed by 3-oxoacyl-[acyl-carrier-protein] synthase II: GZL_09029, GZL_00242, GZL_06098, GZL_01503, GZL_00530, GZL_08638, GZL_06862.
Step 7: 3-Ketopimeloyl-[acp] methyl ester => 3-Hydroxypimeloyl-[acp] methyl ester. 3-Ketopimeloyl-[acp] methyl ester + NADPH + H+ <=> 3-Hydroxypimeloyl-[acp] methyl ester + NADP+ (R10120, EC 1.1.1.100). Catalysed by 3-oxoacyl-[acyl-carrier protein] reductase: GZL_08445, GZL_08622, GZL_06672, GZL_06697, GZL_09343, GZL_01216, GZL_07559, GZL_00070, GZL_03470, GZL_08728, GZL_00330, GZL_01282, GZL_07003, GZL_08231, GZL_08236.
Step 8: 3-Hydroxypimeloyl-[acp] methyl ester => Enoylpimeloyl-[acp] methyl ester. 3-Hydroxypimeloyl-[acp] methyl ester <=> Enoylpimeloyl-[acp] methyl ester + H2O (R10121, EC 4.2.1.59). Catalysed by 3-hydroxyacyl-[acyl-carrier-protein] dehydratase: GZL_09030.
Step 9: Enoylpimeloyl-[acp] methyl ester => Pimeloyl-[acyl-carrier protein] methyl ester. Reaction R10122. No gene is listed for this step.
Step 10: Pimeloyl-[acyl-carrier protein] methyl ester => Pimeloyl-[acyl-carrier protein]. Reaction R09725. No gene is listed for this step.

Further reactions
- 8-Amino-7-(carboxyamino)nonanoate => Dethiobiotin. 8-Amino-7-(carboxyamino)nonanoate + ATP <=> Dethiobiotin + ADP + Orthophosphate (R12934, EC 6.3.3.3). Catalysed by dethiobiotin synthetase: GZL_01343.
- Biotin => Biotinyl-5'-AMP. ATP + Biotin <=> Diphosphate + Biotinyl-5'-AMP (R01074, EC 6.3.4.15). Catalysed by BirA family transcriptional regulator, biotin operon repressor / biotin---[acetyl-CoA-carboxylase] ligase: GZL_03745.
- Biotinyl-5'-AMP => Holo-[carboxylase]. Biotinyl-5'-AMP + Apo-[carboxylase] <=> AMP + Holo-[carboxylase] (R05145, EC 6.3.4.15). Catalysed by BirA family transcriptional regulator, biotin operon repressor / biotin---[acetyl-CoA-carboxylase] ligase: GZL_03745.

Modules complete in this genome
- Biotin biosynthesis, pimeloyl-ACP/CoA => biotin (M00123)
